Boundary Conditions - Lipids in Mus musculus
Subsystem of mitoMAP (inclusive Mouse-GEM GPR patch) (james-os/Metabolic-pipeline), a genome-scale metabolic model of Mus musculus. It holds 3 reactions.

1. PCHOLHSTDe Phosphatidylcholine (PCHOLHSTDe)
   Phosphatidylcholine [cytosol] ⇌ Phosphatidylcholine [external]

2. PSt3 Phosphatidylserine (PSt3)
   Phosphatidylserine [external] ⇌ Phosphatidylserine [cytosol]

3. PEt Phosphatidylethanolamine (PEt)
   Phosphatidylethanolamine [external] ⇌ Phosphatidylethanolamine [cytosol]